242230.3 (emmamglass/ProbioticsAndWomensHealth): Starch and sucrose metabolism
Organism: Eggerthella sinensis
8 reactions and 7 genes.
The model file names no subsystems; reactions are grouped by the subsystem or pathway that their identifiers have in BiGG, VMH, KEGG or MetaCyc, so a group may be only a fragment of its pathway.
The model names genes by KEGG entries, such as ddh:Desde_1736. These are probably homologs, not this organism's own genes.

1. UDP glucuronic epimerase (rxn38824_c), EC 5.1.3.6
   UDPglucuronate <-> UDPgalacturonate  (cytosol)
   Genes: ddh:Desde_1736 or deo:CAY53_10930 or tsu:Tresu_1529

2. D-Glucoside glucohydrolase (rxn06403_c), EC 3.2.1.21
   D-Glucoside + H2O <-> ROH + D-Glucose  (cytosol)
   Genes: taz:TREAZ_2383

3. Cellobiose Glucohydrolase (rxn33580_c), EC 3.2.1.21
   CELB + H2O <-> 2 beta-D-Glucose  (cytosol)
   Genes: taz:TREAZ_2383

4. Protein-N(pai)-phosphohistidine:sugar N(pai)-phosphotransferase (rxn15449_c), EC 2.7.1.69
   Maltose + Protein N-pros-phosphohistidine <-> maltose-6-phosphate + Protein histidine  (cytosol)
   Genes: rpy:Y013_08670

5. rxn11965 (rxn11965_c), EC 2.7.1.69
   TRHL + Protein N-pros-phosphohistidine <-> Trehalose 6-phosphate + Protein histidine  (cytosol)
   Genes: rpy:Y013_08670

6. Udpglucose:D-Glucose-6-Phosphate 1-Alpha-D-Glucosyltransferase, Nucleus (rxn35505_c), EC 2.4.1.15
   UDP-glucose + 6-O-phosphonato-alpha-D-glucopyranose <-> UDP + Trehalose 6-phosphate  (cytosol)
   Genes: ele:Elen_1968

7. R06228 (rxn38812_c), EC 3.1.3.12
   H2O + Trehalose 6-phosphate <-> Phosphate + TRHL  (cytosol)
   Genes: ele:Elen_1968

8. beta-D-Glucose 1-phosphate 1,6-phosphomutase (rxn01967_c), EC 5.4.2.6
   beta-D-Glucose 1-phosphate <-> beta-D-Glucose 6-phosphate  (cytosol)
   Genes: aarg:Aargi30884_05980